# Cardiolipin Biosynthesis CL(12:0/12:0/16:0/22:0) (PW005957)

Organism: Saccharomyces cerevisiae S288C
Source: YMDB

## Proteins
Probable 1-acyl-sn-glycerol-3-phosphate acyltransferase (SLC1, YDL052C, P33333); Glycerol-3-phosphate O-acyltransferase 1 (GPT1, YBL011W, P32784); Glycerol-3-phosphate O-acyltransferase 2 (GPT2, YKR067W, P36148); Lysophospholipid acyltransferase (ALE1, YOR175C, Q08548); CDP-diacylglycerol--glycerol-3-phosphate 3-phosphatidyltransferase (PGS1, YCL004W, P25578); Phosphatidate cytidylyltransferase (CDS1, YBR029C, P38221); Cardiolipin synthase (CRD1, YDL142C, Q07560); Lipase 5 (TGL5, YOR081C, Q12043); Lipase 4 (TGL4, YKR089C, P36165); Phosphatidylglycerophosphatase GEP4, mitochondrial (GEP4, YHR100C, P38812); Taz1p (N1NWI7); Cld1p (N1P9W4); Mitochondrial distribution and morphology protein 35 (MDM35, YKL053C-A, O60200); Mitochondrial distribution and morphology protein 10 (MDM10, YAL010C, P18409); Maintenance of mitochondrial morphology protein 1 (MMM1, YLL006W, P41800); Mitochondrial distribution and morphology protein 34 (MDM34, YGL219C, P53083); Phosphatidate cytidylyltransferase, mitochondrial (TAM41, YGR046W, P53230); Protein UPS1, mitochondrial (UPS1, YLR193C, Q05776); Lysophosphatidic acid:oleoyl-CoA acyltransferase 1 (LOA1, YPR139C, Q06508); Mitochondrial distribution and morphology protein 12 (MDM12, YOL009C, Q92328)

## Metabolites
Coenzyme A; Glycerol 3-phosphate; Pyrophosphate; LPA(16:0/0:0); Cytidine triphosphate; Palmityl-CoA; Dihydroxyacetone phosphate; Cytidine monophosphate; NADPH; NADP; hexadec-2-enoyl-CoA; palmitoyl-CoA; hydron; water; phosphate; PA(16:0/16:1(9Z)); CL(12:0/12:0/16:0/22:0); 1-MLCL(0:0/12:0/16:0/22:0); 2-MLCL(12:0/16:0/22:0/0:0); CDP-DG(12:0/12:0); CDP-DG(16:0/22:0); PA(12:0/12:0); PG(12:0/12:0); Glycerone phosphate; PGP(12:0/12:0)

## Reactions of these enzymes among the pathway's metabolites
1. PA(12:0/12:0) + Hydrogen Ion + Cytidine triphosphate => Pyrophosphate + CDP-DG(12:0/12:0); enzyme: Phosphatidate cytidylyltransferase (CDS1), Phosphatidate cytidylyltransferase, mitochondrial (TAM41)
2. CDP-DG(12:0/12:0) + Glycerol 3-phosphate => PGP(12:0/12:0) + Hydrogen Ion + Cytidine monophosphate; enzyme: CDP-diacylglycerol--glycerol-3-phosphate 3-phosphatidyltransferase (PGS1)
3. PGP(12:0/12:0) + Water => Phosphate + PG(12:0/12:0); enzyme: Phosphatidylglycerophosphatase GEP4, mitochondrial (GEP4)
4. PG(12:0/12:0) + CDP-DG(16:0/22:0) => Cytidine monophosphate + hydron + CL(12:0/12:0/16:0/22:0); enzyme: Cardiolipin synthase (CRD1)
5. CL(12:0/12:0/16:0/22:0) => 1-MLCL(0:0/12:0/16:0/22:0); enzyme: Cld1p (N1P9W4)
6. 2-MLCL(12:0/16:0/22:0/0:0) => CL(12:0/12:0/16:0/22:0); enzyme: Taz1p (N1NWI7)